Thiamine metabolism in Staphylococcus aureus subsp aureus ATCC BAA 39
Subsystem of AGORA2 Staphylococcus aureus subsp aureus ATCC BAA 39, a genome-scale metabolic model of Staphylococcus aureus subsp aureus ATCC BAA 39, version 2.01. It holds 9 reactions and 9 genes.

- Adenylyl-[ThiS protein] + S-sulfanylcysteine-[IscS protein] + Nicotinamide adenine dinucleotide phosphate - reduced <=> AMP + HS-[IscS protein] + Nicotinamide adenine dinucleotide phosphate + Thiocarboxy-[ThiS protein] in the cytosol. tRNA uracil 4-sulfurtransferase, encoded by 862516.3.1576_21.peg.
- ATP + L-cysteine + 1-deoxy-D-xylulose 5-phosphate + L-tyrosine => 4-Hydroxy-benzyl alcohol + 4-Methyl-5-(2-phosphoethyl)-thiazole + L-alanine + AMP + Carbon dioxide + Water + proton + Diphosphate in the cytosol. thiazole phosphate synthesis, encoded by HMPREF0783_RS12175 and unknown genes.
- 2-Methyl-4-amino-5-hydroxymethylpyrimidine diphosphate + 4-Methyl-5-(2-phosphoethyl)-thiazole + proton => Diphosphate + Thiamin monophosphate in the cytosol. thiamine-phosphate diphosphorylase (EC 2.5.1.3), encoded by HMPREF0783_RS04745.
- 2-Methyl-4-amino-5-hydroxymethylpyrimidine diphosphate + 4-Methyl-5-[2-(phosphonooxy)ethyl]-1,3-thiazole-2-carboxylate + 2 proton <=> Carbon dioxide + Diphosphate + Thiamin monophosphate in the cytosol. Thiamine-phosphate diphosphorylase, encoded by 862516.3.86_5.peg.
- ATP + Thiamin => AMP + proton + Thiamine diphosphate in the cytosol. Thiamin Pyrophosphokinase (Ec 2.7.6.2), encoded by HMPREF0783_RS14320.
- Water + Thiamin => 4-Amino-5-hydroxymethyl-2-methylpyrimidine + 4-Methyl-5-(2-hydroxyethyl)-thiazole + proton in the cytosol. thiaminase (EC 3.5.99.2), encoded by HMPREF0783_RS04760.
- 4-Amino-5-hydroxymethyl-2-methylpyrimidine + ATP => 4-Amino-2-methyl-5-phosphomethylpyrimidine + ADP + proton in the cytosol. hydroxymethylpyrimidine kinase (ATP) (EC 2.7.1.49), encoded by HMPREF0783_RS04755.
- 4-Amino-2-methyl-5-phosphomethylpyrimidine + ATP => 2-Methyl-4-amino-5-hydroxymethylpyrimidine diphosphate + ADP in the cytosol. phosphomethylpyrimidine kinase (EC 2.7.4.7), encoded by 862516.3.88_18.peg.
- 4-Methyl-5-(2-hydroxyethyl)-thiazole + ATP => 4-Methyl-5-(2-phosphoethyl)-thiazole + ADP + proton in the cytosol. hydroxyethylthiazole kinase (EC 2.7.1.50), encoded by HMPREF0783_RS04750.